Fructose and mannose metabolism in Neisseria meningitidis LNP21362
Subsystem of 1386087.3 (emmamglass/PATHGENN), a genome-scale metabolic model of Neisseria meningitidis LNP21362. It holds 6 reactions and 7 genes.
The model file names no subsystems; reactions are grouped by the subsystem or pathway that their identifiers have in BiGG, VMH, KEGG or MetaCyc, so a group may be only a fragment of its pathway.
Gene identifiers with a prefix, such as ful:C4N20_04100, appear to be sequence matches in KEGG and can belong to other species.

1. Mannose-1-Phosphate Guanylyltransferase, EC 2.7.7.13
   D-Mannose1-phosphate + GTP => PPi + GDP-mannose  (cytosol)
   Genes: ful:C4N20_04100 or nde:NIDE3388

2. Protein-N(pai)-phosphohistidine:sugar N(pai)-phosphotransferase, EC 2.7.1.69
   D-Fructose + Protein N-pros-phosphohistidine <=> Protein histidine + D-fructose-1-phosphate  (cytosol)
   Genes: pra:PALO_11160

3. D-Fructose 1-phosphate D-glyceraldehyde-3-phosphate-lyase, EC 4.1.2.13
   D-fructose-1-phosphate <=> D-Glyceraldehyde + Glycerone-phosphate  (cytosol)
   Genes: nme:NMB1869

4. Protein-N(pai)-phosphohistidine:sugar N(pai)-phosphotransferase, EC 2.7.1.69
   beta-D-Mannose + Protein N-pros-phosphohistidine <=> D-mannose-6-phosphate + Protein histidine  (cytosol)
   Genes: nmh:NMBH4476_1991

5. D-Mannose 6-phosphate 1,6-phosphomutase, EC 5.4.2.8
   D-Mannose1-phosphate <=> D-mannose-6-phosphate  (cytosol)
   Genes: nmh:NMBH4476_1394

6. Protein-N(pai)-phosphohistidine:sugar N(pai)-phosphotransferase, EC 2.7.1.69
   D-Mannitol + Protein N-pros-phosphohistidine <=> 1-O-phosphonato-D-mannitol + Protein histidine  (cytosol)
   Genes: dat:HRM2_08670